Pentose and glucuronate interconversions in Eubacterium sp. CAG:841
Subsystem of 1262894.0 (lanl/friendlyNets), a genome-scale metabolic model of Eubacterium sp. CAG:841. It holds 6 reactions and 4 genes.
The model file names no subsystems; reactions are grouped by the subsystem or pathway that their identifiers have in BiGG, VMH, KEGG or MetaCyc, so a group may be only a fragment of its pathway.

1. D-Galacturonate aldose-ketose-isomerase, EC 5.3.1.12
   D-Galacturonate <-> D-Tagaturonate  (cytosol)
   Genes: CDE18886.1

2. D-Galacturonate aldose-ketose-isomerase, EC 5.3.1.12
   galacturonate <-> D-Tagaturonate  (cytosol)
   Genes: CDE18886.1

3. D-Mannonate:NAD+ 5-oxidoreductase, EC 1.1.1.57
   D-Mannonate + NAD <-> D-Fructuronate + NADH + H+  (cytosol)
   Genes: CDE18582.1

4. D-glucuronate aldose-ketose-isomerase, EC 5.3.1.12
   Glucuronate <-> D-Fructuronate  (cytosol)
   Genes: CDE18886.1

5. D-mannonate hydro-lyase, EC 4.2.1.8
   D-Mannonate -> H2O + 2-keto-3-deoxygluconate  (cytosol)
   Genes: CDE18424.1

6. L-lyxose aldose-ketose-isomerase, EC 5.3.1.-
   L-Lyxulose <-> L-Lyxose  (cytosol)
   Genes: CDE20014.1

Genes: CDE18886.1, CDE18582.1, CDE18424.1, CDE20014.1